One subsystem of Generated from BioCyc Pathway/Genome Database (SystemsBioinformatics/pub-data), a genome-scale metabolic model of Pseudomonas putida KT2440: 5 reactions and 16 genes.
The model file names no subsystems; reactions are grouped by the subsystem or pathway that their identifiers have in BiGG, VMH, KEGG or MetaCyc, so a group may be only a fragment of its pathway.

reaction | equation | compartment | EC | gene rule | PMID
RXN-15122 | L-threonine => (2Z)-2-aminobut-2-enoate + H+ + H2O | CCO-CYTOSOL | - | (PP_0297) or (PP_0987) or (PP_2930) or (PP_3144) or (PP_3191) or (PP_3446) or (PP_4430) or (PP_5149) | -
2-aceto-2-hydroxybutanoate synthase | 2-oxobutanoate + pyruvate + H+ => (S)-2-aceto-2-hydroxybutanoate + CO2 | CCO-CYTOSOL | 2.2.1.6 | (PP_1157) or (PP_1394) or (PP_3365) or (PP_4679) or (PP_4680) | -
ketol-acid reductoisomerase (2-Acetolactate) | (S)-2-aceto-2-hydroxybutanoate + NADPH + H+ => (R)-2,3-dihydroxy-3-methylpentanoate + NADP+ | CCO-CYTOSOL | 1.1.1.86 | PP_4678 | -
(R)-2,3-Dihydroxy-3-methylpentanoate hydro-lyase | (R)-2,3-dihydroxy-3-methylpentanoate => (S)-3-methyl-2-oxopentanoate + H2O | CCO-CYTOSOL | 4.2.1.9 | PP_5128 | -
L-Isoleucine:2-oxoglutarate aminotransferase | (S)-3-methyl-2-oxopentanoate + L-glutamate => L-isoleucine + 2-oxoglutarate | CCO-CYTOSOL | 2.6.1.42 | PP_3511 | -

Genes: PP_0297, PP_0987, PP_2930, PP_3144, PP_3191, PP_3446, PP_4430, PP_5149, PP_5128, PP_3511, PP_1157, PP_1394, PP_3365, PP_4679, PP_4680, PP_4678

Subsystem: ILEUSYN-PWY, PWY-3001, BRANCHED-CHAIN-AA-SYN-PWY